Lysine biosynthesis in Methanosarcina mazei Tuc01
Subsystem of Path2Models BMID000000142547, a genome-scale metabolic model of Methanosarcina mazei Tuc01. It holds 12 reactions and 10 genes.
The model assigns no subsystems; reactions are grouped by the KEGG pathway of their KEGG reaction, so a group may be only a fragment of its pathway. Arrows are two-way because the pipeline did not curate directions.

- ATP + L-aspartate(1-) <=> 4-phosphonato-L-aspartic acid(2-) + ADP in the intracellular. ATP:L-aspartate 4-phosphotransferase (EC 2.7.2.4), encoded by MMTUC01_RS06810.
- H(+) + 4-phosphonato-L-aspartic acid(2-) + NADPH <=> L-aspartate 4-semialdehyde + NADP(+) + phosphate in the intracellular. L-Aspartate-4-semialdehyde:NADP+ oxidoreductase (phosphorylating) (EC 1.2.1.11), encoded by asd.
- H(+) + NADH(2-) + L-aspartate 4-semialdehyde <=> L-homoserine zwitterion + NAD(+) in the intracellular. L-Homoserine:NAD+ oxidoreductase (EC 1.1.1.3), encoded by MMTUC01_RS12775.
- H(+) + L-aspartate 4-semialdehyde + NADPH <=> L-homoserine zwitterion + NADP(+) in the intracellular. L-homoserine:NADP+ oxidoreductase (EC 1.1.1.3), encoded by MMTUC01_RS12775.
- H(+) + NADPH + (S)-2,3-dihydrodipicolinate <=> (S)-2,3,4,5-tetrahydrodipicolinate(2-) + NADP(+) in the intracellular. 2,3,4,5-Tetrahydrodipicolinate:NADP+ oxidoreductase (EC 1.3.1.26), encoded by dapB.
- H(+) + H2O + (S)-2,3,4,5-tetrahydrodipicolinate(2-) + L-glutamate <=> 2-oxoglutarate + (2S,6S)-2,6-diaminopimelic acid dizwitterion in the intracellular. LL-2,6-diaminoheptanedioate:2-oxoglutarate aminotransferase (EC 2.6.1.83), encoded by MMTUC01_RS12520.
- H2O + 2-oxoglutarate + acetyl-CoA(4-) <=> H(+) + (2R)-homocitrate + CoA in the intracellular. acetyl-CoA:2-oxoglutarate C-acetyltransferase (thioester-hydrolysing, carboxymethyl forming) (EC 2.3.3.14, 4.1.3.21), encoded by MMTUC01_RS13055.
- H2O + but-1-ene-1,2,4-tricarboxylate <=> (2R)-homocitrate in the intracellular. 2-Hydroxybutane-1,2,4-tricarboxylate hydro-lyase (EC 4.2.1.114, 4.2.1.36, 4.2.1.79), encoded by acnA.
- H(+) + NADH(2-) + (S)-2,3-dihydrodipicolinate <=> (S)-2,3,4,5-tetrahydrodipicolinate(2-) + NAD(+) in the intracellular. 2,3,4,5-Tetrahydrodipicolinate:NAD+ oxidoreductase (EC 1.3.1.26), encoded by dapB.
- NAD(+) + (1R,2S)-homoisocitrate <=> NADH(2-) + CO(2) + 2-oxoadipate(2-) in the intracellular. (1R,2S)-1-hydroxybutane-1,2,4-tricarboxylate:NAD+ oxidoreductase (decarboxylating) (EC 1.1.1.286, 1.1.1.87), encoded by MMTUC01_RS03070.
- H(+) + meso-2,6-diaminopimelic acid dizwitterion <=> CO(2) + L-lysinium(1+) in the intracellular. meso-2,6-diaminoheptanedioate carboxy-lyase (L-lysine-forming) (EC 4.1.1.20), encoded by lysA.
- pyruvate + L-aspartate 4-semialdehyde <=> H(+) + H2O + (4S)-4-hydroxy-2,3,4,5-tetrahydro-(2S)-dipicolinate in the intracellular. L-aspartate-4-semialdehyde hydro-lyase [adding pyruvate and cyclizing; (2S,4S)-4-hydroxy-2,3,4,5-tetrahydrodipicolinate-forming] (EC 4.3.3.-, 4.3.3.7), encoded by dapA.

Genes: MMTUC01_RS06810, asd, MMTUC01_RS12775, MMTUC01_RS12520, dapA, dapB, lysA, MMTUC01_RS03070, MMTUC01_RS13055, acnA